Pantothenate and CoA biosynthesis in an organism or community that the file does not name
Subsystem of Ochrobactrum_A_rhizosphaerae_MAG_03__testmultiplegenomes.RAST.fbamodel (TheMEMOLab/SalmonMicrobialGenomeAtlas_SMGA), a genome-scale metabolic model of an organism or community that the file does not name. It holds 11 reactions and 8 genes.
The model file names no subsystems; reactions are grouped by the subsystem or pathway that their identifiers have in BiGG, VMH, KEGG or MetaCyc, so a group may be only a fragment of its pathway.

1. CoA:apo-[acyl-carrier-protein] pantetheinephosphotransferase, EC 2.7.8.-, 2.7.8.7
   CoA + apo-ACP <=> Adenosine 3-5-bisphosphate + ACP  (cytosol_0)
   Genes: Ochrobactrum_A_rhizosphaerae_MAG_03__testmultiplegenomes.RAST.CDS.2321

2. ATP:pantothenate 4'-phosphotransferase, EC 2.7.1.33
   ATP + PAN => ADP + H+ + 4-phosphopantothenate  (cytosol_0)
   Genes: Ochrobactrum_A_rhizosphaerae_MAG_03__testmultiplegenomes.RAST.CDS.3106

3. 4 Phosphopantothenate L cysteine ligase, EC 6.3.2.5
   CTP + L-Cysteine + 4-phosphopantothenate => PPi + CMP + 2 H+ + (R)-4'-Phosphopantothenoyl-L-cysteine  (cytosol_0)
   Genes: Ochrobactrum_A_rhizosphaerae_MAG_03__testmultiplegenomes.RAST.CDS.820

4. N-[(R)-4'-Phosphopantothenoyl]-L-cysteine carboxy-lyase, EC 4.1.1.36
   H+ + (R)-4'-Phosphopantothenoyl-L-cysteine => CO2 + Phosphopantetheine  (cytosol_0)
   Genes: Ochrobactrum_A_rhizosphaerae_MAG_03__testmultiplegenomes.RAST.CDS.820

5. ATP:pantetheine-4'-phosphate adenylyltransferase, EC 2.7.7.3
   ATP + Phosphopantetheine => PPi + Dephospho-CoA  (cytosol_0)
   Genes: Ochrobactrum_A_rhizosphaerae_MAG_03__testmultiplegenomes.RAST.CDS.67

6. ATP:dephospho-CoA 3'-phosphotransferase, EC 2.7.1.24
   ATP + Dephospho-CoA => ADP + CoA + H+  (cytosol_0)
   Genes: Ochrobactrum_A_rhizosphaerae_MAG_03__testmultiplegenomes.RAST.CDS.3086

7. 4 Phosphopantothenate L cysteine ligase, EC 6.3.2.5, 6.3.2.51
   ATP + L-Cysteine + 4-phosphopantothenate => PPi + AMP + 2 H+ + (R)-4'-Phosphopantothenoyl-L-cysteine  (cytosol_0)
   Genes: Ochrobactrum_A_rhizosphaerae_MAG_03__testmultiplegenomes.RAST.CDS.820

8. ATP:pantothenate 4'-phosphotransferase, EC 2.7.1.33, 2.7.1.34
   ATP + Pantetheine => ADP + H+ + Phosphopantetheine  (cytosol_0)
   Genes: Ochrobactrum_A_rhizosphaerae_MAG_03__testmultiplegenomes.RAST.CDS.3106

9. 2,3-Dihydroxy-3-methylbutanoate:NADP+ oxidoreductase (isomerizing), EC 1.1.1.86
   NADPH + H+ + ALCTT <=> NADP + 2,3-Dihydroxy-isovalerate  (cytosol_0)
   Genes: Ochrobactrum_A_rhizosphaerae_MAG_03__testmultiplegenomes.RAST.CDS.1766

10. 2,3-Dihydroxy-3-methylbutanoate hydro-lyase, EC 4.2.1.9
   2,3-Dihydroxy-isovalerate => H2O + 3-Methyl-2-oxobutanoate  (cytosol_0)
   Genes: Ochrobactrum_A_rhizosphaerae_MAG_03__testmultiplegenomes.RAST.CDS.549

11. 5 10 Methylenetetrahydrofolate 3 methyl 2 oxobutanoate hydroxymethyltransferase, EC 2.1.2.11
   H2O + 3-Methyl-2-oxobutanoate + 5-10-Methylenetetrahydrofolate <=> Tetrahydrofolate + 2-Dehydropantoate  (cytosol_0)
   Genes: Ochrobactrum_A_rhizosphaerae_MAG_03__testmultiplegenomes.RAST.CDS.1332